3-methylbutanol biosynthesis (engineered) in an organism or community that the file does not name
Subsystem of filtered-Reactions.tbl (DriesClose/Validation-PaRMMoSaHN), a genome-scale metabolic model of an organism or community that the file does not name. It holds 25 reactions and 13 genes.

1. Ethanol:NAD+ oxidoreductase, EC 1.1.1.1
   NAD + Ethanol <-> H+ + NADH + Acetaldehyde  (cytosol)
   Genes: HFBJIN_01535 or HFBJIN_08875 or HFBJIN_11365
   KEGG R00754; MetaNetX MNXR95725

2. (2R,3S)-3-methylmalate:NAD+ oxidoreductase, EC 1.1.1.85
   NAD + D-erythro-3-Methylmalate -> CO2 + NADH + 2-Oxobutyrate  (cytosol)
   Genes: HFBJIN_01275
   KEGG R00994; MetaNetX MNXR106779

3. Glycerol:NAD+ oxidoreductase, EC 1.1.1.1
   NAD + Glycerol <-> H+ + NADH + D-Glyceraldehyde  (cytosol)
   Genes: HFBJIN_01535 or HFBJIN_08875 or HFBJIN_09995 or HFBJIN_11365 or HFBJIN_12605 or HFBJIN_20295
   KEGG R01036; MetaNetX MNXR95709

4. acetyl-CoA:3-methyl-2-oxobutanoate C-acetyltransferase (thioester-hydrolysing, carboxymethyl-forming), EC 2.3.3.13, 4.1.3.12
   H2O + Acetyl-CoA + 3-Methyl-2-oxobutanoate -> H+ + CoA + 2-Isopropylmalate  (cytosol)
   Genes: HFBJIN_11330
   KEGG R01213; MetaNetX MNXR100879

5. 2-Isopropylmalate hydro-lyase, EC 4.2.1.33
   2-Isopropylmalate <-> H2O + 2-Isopropylmaleate  (cytosol)
   Genes: (HFBJIN_00395 or HFBJIN_01265) and (HFBJIN_01270 or HFBJIN_07220)
   KEGG R03968; MetaNetX MNXR100826

6. 3-Isopropylmalate hydro-lyase, EC 4.2.1.33
   3-Isopropylmalate <-> H2O + 2-Isopropylmaleate  (cytosol)
   Genes: (HFBJIN_00395 or HFBJIN_01265) and (HFBJIN_01270 or HFBJIN_07220)
   KEGG R04001; MetaNetX MNXR100827

7. 3-isopropylmalate dehydratase, EC 4.2.1.33
   2-Isopropylmalate <-> 3-Isopropylmalate  (cytosol)
   Genes: (HFBJIN_00395 or HFBJIN_01265) and (HFBJIN_01270 or HFBJIN_07220)
   KEGG R10170; MetaNetX MNXR113536

8. 3-Isopropylmalate:NAD+ oxidoreductase, EC 1.1.1.85
   NAD + 3-Isopropylmalate <-> H+ + NADH + 2-isopropyl-3-oxosuccinate  (cytosol)
   Genes: HFBJIN_01275
   KEGG R04426; MetaNetX MNXR100878

9. 3-isopropylmalate dehydrogenase, EC 1.1.1.85
   NAD + 3-Isopropylmalate -> CO2 + NADH + 4MOP  (cytosol)
   Genes: HFBJIN_01275
   KEGG R10052; MetaNetX MNXR113436

10. Retinol:NAD+ oxidoreductase, EC 1.1.1.1
   NAD + Retinol <-> H+ + NADH + Retinal  (cytosol)
   Genes: HFBJIN_01535 or HFBJIN_08875 or HFBJIN_11365
   KEGG R02124; MetaNetX MNXR103439

11. Propane-1,3-diol:NAD+ 1-oxidoreductase, EC 1.1.1.1
   H+ + NADH + Propanal <-> NAD + Optal  (cytosol)
   Genes: HFBJIN_01535 or HFBJIN_08875 or HFBJIN_10130 or HFBJIN_11365
   KEGG R02377; MetaNetX MNXR95727

12. Phenylethylalcohol:NAD+ oxidoreductase, EC 1.1.1.1
   NAD + 2-phenylethanol <-> H+ + NADH + alpha-Tolualdehyde  (cytosol)
   Genes: HFBJIN_01535 or HFBJIN_08875 or HFBJIN_11365
   KEGG R02611; MetaNetX MNXR95722

13. (3S)-3-Methyl-2-oxopentanoate carboxy-lyase, EC 4.1.1.72
   H+ + 3MOP -> CO2 + 2-Methylbutanal  (cytosol)
   KEGG R03894; MetaNetX MNXR94925

14. 4-Hydroxyphenylethanol:NAD+ oxidoreductase, EC 1.1.1.1
   NAD + Tyrosol <-> H+ + NADH + 4-Hydroxyphenylacetaldehyde  (cytosol)
   Genes: HFBJIN_01535 or HFBJIN_08875 or HFBJIN_11365
   KEGG R04304; MetaNetX MNXR108795

15. rxn03282, EC 1.1.1.1
   NAD + 5beta-Cholestane-3alpha,7alpha,26-triol <-> H+ + NADH + 3alpha,7alpha-Dihydroxy-5beta-cholestan-26-al  (cytosol)
   Genes: HFBJIN_01535 or HFBJIN_08875 or HFBJIN_11365
   KEGG R04805; MetaNetX MNXR109129

16. 3,4-Dihydroxyphenylethyleneglycol:NAD+ oxidoreductase, EC 1.1.1.1
   NAD + 3,4-Dihydroxyphenylethyleneglycol <-> H+ + NADH + 3,4-Dihydroxymandelaldehyde  (cytosol)
   Genes: HFBJIN_01535 or HFBJIN_08875 or HFBJIN_11365
   KEGG R04880; MetaNetX MNXR94833

17. 3-Methylbutanol:NAD(P) oxidoreductase, EC 1.1.1.1
   NAD + Isoamyl alcohol <-> H+ + NADH + 3-Methylbutanal  (cytosol)
   Genes: HFBJIN_01535 or HFBJIN_08875 or HFBJIN_11365
   MetaNetX MNXR95720

18. 1-hydroxymethylnaphthalene:NAD+ oxidoreductase, EC 1.1.1.1
   NAD + 1-Naphthalenemethanol <-> H+ + NADH + 1-Naphthaldehyde  (cytosol)
   Genes: HFBJIN_01535 or HFBJIN_08875 or HFBJIN_11365
   KEGG R06917; MetaNetX MNXR110642

19. (2-naphthyl)methanol:NAD+ oxidoreductase, EC 1.1.1.1
   NAD + (2-Naphthyl)methanol <-> H+ + NADH + 2-Naphthaldehyde  (cytosol)
   Genes: HFBJIN_01535 or HFBJIN_08875 or HFBJIN_11365
   KEGG R06927; MetaNetX MNXR110652

20. Trichloroethanol:NAD+ oxidoreductase, EC 1.1.1.1
   H+ + NADH + Chloral hydrate -> H2O + NAD + Trichloroethanol  (cytosol)
   Genes: HFBJIN_01535 or HFBJIN_08875 or HFBJIN_11365
   KEGG R07105; MetaNetX MNXR110813

21. alcophosphamide:NAD+ oxidoreductase, EC 1.1.1.1
   H+ + NADH + Aldophosphamide <-> NAD + Alcophosphamide  (cytosol)
   Genes: HFBJIN_01535 or HFBJIN_08875 or HFBJIN_11365
   KEGG R08281; MetaNetX MNXR111836

22. 2-phenyl-1,3-propanediol monocarbamate:NAD+ oxidoreductase, EC 1.1.1.1
   NAD + 2-Phenyl-1,3-propanediol monocarbamate <-> H+ + NADH + 3-Carbamoyl-2-phenylpropionaldehyde  (cytosol)
   Genes: HFBJIN_01535 or HFBJIN_08875 or HFBJIN_11365
   KEGG R08306; MetaNetX MNXR111858

23. 4-hydroxy-5-phenyltetrahydro-1,3-oxazin-2-one:NAD+ oxidoreductase, EC 1.1.1.1
   NAD + 4-Hydroxy-5-phenyltetrahydro-1,3-oxazin-2-one <-> H+ + NADH + 5-Phenyl-1,3-oxazinane-2,4-dione  (cytosol)
   Genes: HFBJIN_01535 or HFBJIN_08875 or HFBJIN_11365
   KEGG R08310; MetaNetX MNXR111862

24. trans-3-Chloro-2-propene-1-ol:NAD+ oxidoreductase, EC 1.1.1.1
   NAD + trans-3-Chloro-2-propene-1-ol <-> H+ + NADH + 3-Chloroallyl aldehyde  (cytosol)
   Genes: HFBJIN_01535 or HFBJIN_08875 or HFBJIN_11365
   KEGG R05233; MetaNetX MNXR109409

25. cis-3-Chloro-2-propene-1-ol:NAD+ oxidoreductase, EC 1.1.1.1
   NAD + cis-3-Chloro-2-propene-1-ol <-> H+ + NADH + cis-3-Chloroallyl aldehyde  (cytosol)
   Genes: HFBJIN_01535 or HFBJIN_08875 or HFBJIN_11365
   KEGG R05234; MetaNetX MNXR109410